Path2Models BMID000000140448: Biosynthesis of type II polyketide products
Organism: Coriobacterium glomerans (strain ATCC 49209 / DSM 20642 / JCM 10262 / PW2)
4 reactions and 2 genes.
The model assigns no subsystems; reactions are grouped by the KEGG pathway of their KEGG reaction, so a group may be only a fragment of its pathway. Arrows are two-way because the pipeline did not curate directions.

1. FMNH2:NAD+ oxidoreductase (MNXR55427_i), EC 1.5.1.-, 1.5.1.29, 1.5.1.39, 1.5.1.41, 1.5.1.42
   2 H(+) + NADH(2-) + flavin mononucleotide <=> FMNH2 + NAD(+)  (intracellular)
   Genes: MetaCyc_GH6A_552_MONOMER or MetaCyc_GH6A_836_MONOMER

2. R06696 (MNXR60232_i)
   H2O + Dihydrokalafungin <=> dioxygen + 5-Deoxodihydrokalafungin  (intracellular)

3. R09308 (MNXR18772_i), EC 4.2.1.-
   H2O + (S)-DNPA <=> 2-((1R,3S),-1',9'-dihydroxy-1'-methyl-10'-oxo-3',4',5',10'-tetrahydro-1H-benzo[g]isochromen-3'-yl)acetate  (intracellular)

4. R09307 (MNXR18771_i)
   (S)-4-(3'-acetyl-5'-hydroxy-4'-oxo-1',4'-dihydronapthalen-2'-yl)-3-hydroxybutanoate <=> 2-((1R,3S),-1',9'-dihydroxy-1'-methyl-10'-oxo-3',4',5',10'-tetrahydro-1H-benzo[g]isochromen-3'-yl)acetate  (intracellular)